One subsystem of Generated by homology with MetaCyc database (JunGeng/Microbiota-D3), a genome-scale metabolic model of Segatella copri DSM 18205: 3 reactions and 2 genes.

1. hexanal dehydrogenase
   hexanoyl-CoA + NADH-P-OR-NOP + H+ => CoA + 1-hexanal + NAD(P)+  (system)
   Genes: LK433_RS14485 [WP_006848640.1]
   Evidence: PMID 21707101

2. hexanol dehydrogenase
   1-hexanal + NADH + H+ => 1-hexanol + NAD+  (system)
   Genes: LK433_RS14485 [WP_006848640.1]

3. pyruvate synthase;pyruvate:ferredoxin oxidoreductase;pyruvate ferredoxin oxidoreductase;pyruvate-ferredoxin oxidoreductase, EC 1.2.7.1
   CoA + 2 Oxidized-ferredoxins + pyruvate <=> acetyl-CoA + CO2 + H+ + 2 Reduced-ferredoxins  (system)
   Genes: nifJ [WP_006846674.1]

Genes: LK433_RS14485, nifJ

Subsystem: pyruvate fermentation to hexanol (engineered)